One subsystem of AGORA2 Streptococcus sanguinis SK408, a genome-scale metabolic model of Streptococcus sanguinis SK408, version 2.01: 13 reactions and 20 genes.

reaction | equation | compartment | EC | gene rule | PMID
ATP:erythritol 4-phosphotransferase | ATP + Erythritol <-> ADP + D-Erythritol 4-phosphate | cytosol | - | WP_002916886.1 or HMPREF9391_RS11395 | -
Fructose-2, 6-Bisphosphate 2-Phosphatase | beta-D-fructofuranose 2,6-bisphosphate(4-) + H2O -> D-Fructose 6-phosphate + phosphate | cytosol | 3.1.3.46 | HMPREF9391_RS08700 | -
Mannose-6-Phosphate Isomerase | D-Mannose 6-phosphate <-> D-Fructose 6-phosphate | cytosol | 5.3.1.8 | WP_002917493.1 or HMPREF9391_RS06310 | -
sorbitol-6-phosphate dehydrogenase | NAD+ + D-Sorbitol 6-phosphate <-> D-Fructose 6-phosphate + H+ + NADH | cytosol | 1.1.1.140 | (WP_002902100.1 or HMPREF9391_RS03640) or (WP_002902100.1 or HMPREF9391_RS03640) | -
Fucokinase | ATP + L-fucose -> ADP + L-Fucose 1-phosphate + H+ | cytosol | 2.7.1.52 | WP_002917322.1 or HMPREF9391_RS07725 | -
Hexokinase (D-Mannose:ATP) | ATP + D-Mannose -> ADP + H+ + D-Mannose 6-phosphate | cytosol | 2.7.1.1, 2.7.1.7 | - | -
Alpha-galactosidase (EC 3.2.1.22) | H2O + mannotriose (beta-1,4) <-> D-Galactose + Melibiose | cytosol | 3.2.1.22 | WP_002918109.1 or HMPREF9391_RS01490 | -
salicylaldehyde:NAD+ oxidoreductase | H2O + NAD+ + Salicylaldehyde <-> 2 H+ + NADH + Salicylic acid, o-Hydroxybenzoic acid | cytosol | - | HMPREF9391_RS08500 or DQM63_RS05785 [WP_002902935.1] | -
xylose isomerase | D-glucose <-> D-Fructose | cytosol | 5.3.1.5 | HMPREF9391_RS03635 or WP_002917809.1 | -
Hexokinase (D-Fructose:ATP) | ATP + D-Fructose -> ADP + D-Fructose 6-phosphate + H+ | cytosol | 2.7.1.1, 2.7.1.4 | - | -
Ketohexokinase | ATP + D-Fructose -> ADP + D-Fructose 1-phosphate + H+ | cytosol | 2.7.1.3 | HMPREF9391_RS07495 | -
D-Fructose 1-Phosphate D-Glyceraldehyde-3-Phosphate-Lyase | D-Fructose 1-phosphate <-> Dihydroxyacetone phosphate + D-Glyceraldehyde | cytosol | 4.1.2.13 | HMPREF9391_RS04550 | -
Triokinase | ATP + D-Glyceraldehyde -> ADP + Glyceraldehyde 3-phosphate + H+ | cytosol | 2.7.1.28 | HMPREF9391_RS11385 or WP_002917425.1 or HMPREF9391_RS06825 | -

Genes: WP_002916886.1, HMPREF9391_RS11395, HMPREF9391_RS04550, HMPREF9391_RS08700, WP_002917322.1, HMPREF9391_RS07725, HMPREF9391_RS07495, WP_002917493.1, HMPREF9391_RS06310, WP_002918109.1, HMPREF9391_RS01490, WP_002902100.1, HMPREF9391_RS03640, HMPREF9391_RS08500, DQM63_RS05785, HMPREF9391_RS11385, WP_002917425.1, HMPREF9391_RS06825, HMPREF9391_RS03635, WP_002917809.1

Subsystem: Fructose and mannose metabolism